C2R09 (sirno/niche_expansion_data): Lysine metabolism
Organism: an organism or community that the file does not name
6 reactions and 5 genes.
The model file names no subsystems; reactions are grouped by the subsystem or pathway that their identifiers have in BiGG, VMH, KEGG or MetaCyc, so a group may be only a fragment of its pathway.

1. Lysine oxygenase (LYSMO), EC 1.13.12.2
   L-Lysine + O2 → CO2 + H+ + H2O + 5-Aminopentanamide  (cytosol)

2. APENTAMAH, EC 3.5.1.30
   H2O + 5-Aminopentanamide → 5-Aminopentanoate + Ammonia  (cytosol)

3. 5-aminopentanoate:2-oxoglutarate aminotransferase (APTNAT), EC 2.6.1.48
   2-Oxoglutarate + 5-Aminopentanoate ⇌ L-Glutamate + 5-Oxopentanoate  (cytosol)

4. Glutarate-semialdehyde:NAD+ oxidoreductase (OXPTNDH), EC 1.2.1.20
   H2O + NAD+ + 5-Oxopentanoate → 2 H+ + NADH + Glutarate  (cytosol)
   Genes: SEED_fig_6666666_289153_peg_1597 or SEED_fig_6666666_289153_peg_2745 or SEED_fig_6666666_289153_peg_606

5. Glutaryl-CoA synthetase (GLCOAS), EC 6.2.1.6
   ATP + CoA + Glutarate → ADP + Phosphate + Glutaryl-CoA  (cytosol)
   Genes: SEED_fig_6666666_289153_peg_2215

6. Glutaryl-CoA dehydrogenase (citosol) (GLUTCOADHc), EC 1.3.99.7
   FAD + H+ + Glutaryl-CoA → Crotonoyl-CoA + CO2 + FADH2  (cytosol)
   Genes: SEED_fig_6666666_289153_peg_762